Pathway: Metabolic pathways - Salinirubellus salinus (part 4 of 5)
KEGG pathway ssai01100
Organism: Salinirubellus salinus (Prokaryotes > Archaea > Methanobacteriota > Salinirubellus)
Derived from the reference map by orthology, which does not show that the pathway is active here.

Further reactions
  Thiamin monophosphate <=> Thiamin diphosphate. ATP + Thiamin monophosphate <=> ADP + Thiamin diphosphate (R00617, EC 2.7.4.16). Catalysed by thiamine-monophosphate kinase: thiL (N0B31_10850).
  UDP-glucose <=> UDP-glucuronate. UDP-glucose + H2O + 2 NAD+ <=> UDP-glucuronate + 2 NADH + 2 H+ (R00286, EC 1.1.1.22). Catalysed by UDPglucose 6-dehydrogenase: N0B31_11490.
  Phenylacetyl-CoA <=> 2-(1,2-Epoxy-1,2-dihydrophenyl)acetyl-CoA. Phenylacetyl-CoA + Oxygen + NADPH + H+ <=> 2-(1,2-Epoxy-1,2-dihydrophenyl)acetyl-CoA + H2O + NADP+ (R09838, EC 1.14.13.149). Catalysed by ring-1,2-phenylacetyl-CoA epoxidase subunit PaaA: paaA (N0B31_05910); ring-1,2-phenylacetyl-CoA epoxidase subunit PaaB: N0B31_05915; ring-1,2-phenylacetyl-CoA epoxidase subunit PaaC: paaC (N0B31_05920).
  2-(1,2-Epoxy-1,2-dihydrophenyl)acetyl-CoA <=> 2-Oxepin-2(3H)-ylideneacetyl-CoA (R09837, EC 5.3.3.18). Catalysed by 2-(1,2-epoxy-1,2-dihydrophenyl)acetyl-CoA isomerase: N0B31_08040.
  3-Oxo-5,6-dehydrosuberyl-CoA <=> 5-Carboxy-2-pentenoyl-CoA. 3-Oxo-5,6-dehydrosuberyl-CoA + CoA <=> 5-Carboxy-2-pentenoyl-CoA + Acetyl-CoA (R09839, EC 2.3.1.223). Catalysed by 2-(1,2-epoxy-1,2-dihydrophenyl)acetyl-CoA isomerase: N0B31_08040.
  (3S)-3-Hydroxyadipyl-CoA <=> 3-Oxoadipyl-CoA. (3S)-3-Hydroxyadipyl-CoA + NAD+ <=> 3-Oxoadipyl-CoA + NADH + H+ (R06941, EC 1.1.1.157). Catalysed by 3-hydroxybutyryl-CoA dehydrogenase: N0B31_03635.
  3-Oxoadipyl-CoA <=> Succinyl-CoA. Succinyl-CoA + Acetyl-CoA <=> CoA + 3-Oxoadipyl-CoA (R00829, EC 2.3.1.16). Catalysed by acetyl-CoA acyltransferase: N0B31_06590, N0B31_07685.
  3-Hydroxy-L-kynurenine <=> 3-Hydroxyanthranilate. 3-Hydroxy-L-kynurenine + H2O <=> 3-Hydroxyanthranilate + L-Alanine (R02668, EC 3.7.1.3). Catalysed by kynureninase: kynU (N0B31_15940).
  Nicotinate D-ribonucleotide <=> Deamino-NAD+. ATP + Nicotinate D-ribonucleotide <=> Diphosphate + Deamino-NAD+ (R03005, EC 2.7.7.1). Catalysed by nicotinamide-nucleotide adenylyltransferase: N0B31_00620.
  Deamino-NAD+ <=> NAD+. ATP + Deamino-NAD+ + Ammonia <=> AMP + Diphosphate + NAD+ (R00189, EC 6.3.1.5). Catalysed by NAD+ synthase: N0B31_10560.
  Deamino-NAD+ <=> NAD+. ATP + Deamino-NAD+ + L-Glutamine + H2O <=> AMP + Diphosphate + NAD+ + L-Glutamate (R00257, EC 6.3.5.1). Catalysed by NAD+ synthase (glutamine-hydrolysing): N0B31_10570.
  Oxaloacetate <=> L-Aspartate. L-Aspartate + 2-Oxoglutarate <=> Oxaloacetate + L-Glutamate (R00355, EC 2.6.1.1). Catalysed by aspartate aminotransferase: N0B31_01060, N0B31_02910.
  5-Formyl-5,6,7,8-tetrahydromethanopterin <=> 5,10-Methenyltetrahydromethanopterin. 5,10-Methenyltetrahydromethanopterin + H2O <=> 5-Formyl-5,6,7,8-tetrahydromethanopterin + H+ (R03464, EC 3.5.4.27). Catalysed by methenyltetrahydromethanopterin cyclohydrolase: mch (N0B31_10465).
  5,10-Methylenetetrahydromethanopterin <=> 5-Methyl-5,6,7,8-tetrahydromethanopterin. 5,10-Methylenetetrahydromethanopterin + Reduced coenzyme F420 <=> 5-Methyl-5,6,7,8-tetrahydromethanopterin + Coenzyme F420 (R04464, EC 1.5.98.2). Catalysed by 5,10-methylenetetrahydromethanopterin reductase: N0B31_17585.
  Coenzyme M 7-mercaptoheptanoylthreonine-phosphate heterodisulfide <=> Coenzyme B + Coenzyme M. Coenzyme B + Coenzyme M + 2 Reduced ferredoxin + 2 CO2 + 2 H+ <=> Coenzyme M 7-mercaptoheptanoylthreonine-phosphate heterodisulfide + 2 Oxidized ferredoxin + 2 Formate (R11944, EC 1.8.98.6). Catalysed by formate dehydrogenase (coenzyme F420) alpha subunit: fdhF (N0B31_21065).
  N-Acetyl-L-citrulline <=> L-Citrulline. N-Acetyl-L-citrulline + H2O <=> Acetate + L-Citrulline (R09107, EC 3.5.1.16). Catalysed by acetylornithine deacetylase: N0B31_13615.
  Indoleglycerol phosphate <=> Indole. Indoleglycerol phosphate <=> Indole + D-Glyceraldehyde 3-phosphate (R02340, EC 4.2.1.20). Catalysed by tryptophan synthase alpha chain: trpA; tryptophan synthase beta chain: trpB.
  Nitrite <=> Nitric oxide. Nitric oxide + H2O + Ferricytochrome c <=> Nitrite + Ferrocytochrome c + H+ (R00783, EC 1.7.2.1). Catalysed by nitrite reductase (NO-forming): N0B31_00290, N0B31_21420.
  Nitrite <=> Nitric oxide. Nitric oxide + H2O + Oxidized azurin <=> Nitrite + Reduced azurin + H+ (R00785, EC 1.7.2.1). Catalysed by nitrite reductase (NO-forming): N0B31_00290, N0B31_21420.
  7,8-Dihydroneopterin 3'-triphosphate <=> 6-Carboxy-5,6,7,8-tetrahydropterin. 7,8-Dihydroneopterin 3'-triphosphate + H2O <=> 6-Carboxy-5,6,7,8-tetrahydropterin + Acetaldehyde + Triphosphate (R09959, EC 4.1.2.50). Catalysed by 6-pyruvoyltetrahydropterin/6-carboxytetrahydropterin synthase: N0B31_14530, N0B31_14980.
  6-Carboxy-5,6,7,8-tetrahydropterin <=> 7-Carboxy-7-carbaguanine. 6-Carboxy-5,6,7,8-tetrahydropterin <=> 7-Carboxy-7-carbaguanine + Ammonia (R10002, EC 4.3.99.3). Catalysed by 7-carboxy-7-deazaguanine synthase: N0B31_14525.
  7-Carboxy-7-carbaguanine <=> 7-Cyano-7-carbaguanine. 2 ATP + Ammonia + 7-Carboxy-7-carbaguanine <=> 2 AMP + 2 Diphosphate + 7-Cyano-7-carbaguanine (R09978, EC 6.3.4.20). Catalysed by 7-cyano-7-deazaguanine synthase: queC (N0B31_14520).
  Acetate <=> Acetyl-CoA. ATP + Acetate + CoA <=> AMP + Diphosphate + Acetyl-CoA (R00235, EC 6.2.1.1). Catalysed by acetyl-CoA synthetase: N0B31_02165, acs (N0B31_03205), N0B31_03215, N0B31_07030, N0B31_13990, N0B31_15205, N0B31_15520, N0B31_16065, N0B31_20330.
  5,10-Methylenetetrahydrofolate <=> 5-Methyltetrahydrofolate. 5-Methyltetrahydrofolate + NAD+ <=> 5,10-Methylenetetrahydrofolate + NADH + H+ (R07168, EC 1.5.1.54). Catalysed by methylenetetrahydrofolate reductase (NADH): N0B31_20990.
  2-Dehydro-3-deoxy-D-gluconate <=> 2-Dehydro-3-deoxy-6-phospho-D-gluconate. ATP + 2-Dehydro-3-deoxy-D-gluconate <=> ADP + 2-Dehydro-3-deoxy-6-phospho-D-gluconate (R01541, EC 2.7.1.178, 2.7.1.45). Catalysed by 2-dehydro-3-deoxygluconokinase: N0B31_16565.
  IMP <=> Inosine. IMP + H2O <=> Inosine + Orthophosphate (R01126, EC 3.1.3.5). Catalysed by 5'/3'-nucleotidase: N0B31_04915, surE (N0B31_07095).
  AMP <=> Adenosine. AMP + H2O <=> Adenosine + Orthophosphate (R00183, EC 3.1.3.5). Catalysed by 5'/3'-nucleotidase: N0B31_04915, surE.
  2-trans,6-trans-Farnesal <=> Farnesoic acid. 2-trans,6-trans-Farnesal + NAD+ + H2O <=> Farnesoic acid + NADH + H+ (R08146, EC 1.2.1.3). Catalysed by aldehyde dehydrogenase (NAD+): N0B31_10970, N0B31_11960.
  Maleic acid <=> Fumarate (R01087, EC 5.2.1.1). Catalysed by maleate isomerase: N0B31_20355.
  L-Threonine <=> 2-Oxobutanoate. L-Threonine <=> 2-Oxobutanoate + Ammonia (R00996, EC 4.3.1.19). Catalysed by threonine dehydratase: ilvA (N0B31_15670), ilvA (N0B31_21005).
  L-Cystathionine <=> L-Cysteine. L-Cystathionine + H2O <=> L-Cysteine + Ammonia + 2-Oxobutanoate (R01001, EC 4.4.1.1). Catalysed by cystathionine gamma-lyase: N0B31_01540.
  7,8-Dihydroneopterin 3'-triphosphate <=> 6-Pyruvoyltetrahydropterin. 7,8-Dihydroneopterin 3'-triphosphate <=> 6-Pyruvoyltetrahydropterin + Triphosphate (R04286, EC 4.2.3.12). Catalysed by 6-pyruvoyltetrahydropterin/6-carboxytetrahydropterin synthase: N0B31_14530, N0B31_14980.
  L-Tyrosine <=> Tyramine. L-Tyrosine <=> Tyramine + CO2 (R00736, EC 4.1.1.25). Catalysed by tyrosine decarboxylase / aspartate 1-decarboxylase: mfnA (N0B31_01285).
  Ammonia <=> L-Glutamine. ATP + L-Glutamate + Ammonia <=> ADP + Orthophosphate + L-Glutamine (R00253, EC 6.3.1.2). Catalysed by glutamine synthetase: glnA (N0B31_11905).
  Very-long-chain acyl-CoA <=> Very-long-chain alpha-carboxyacyl-CoA. ATP + Very-long-chain acyl-CoA + HCO3- <=> ADP + Orthophosphate + Very-long-chain alpha-carboxyacyl-CoA (R13256, EC 6.4.1.-). Catalysed by acetyl-CoA/propionyl-CoA/long-chain acyl-CoA carboxylase, biotin carboxylase, biotin carboxyl carrier protein: N0B31_07360.
  (2R)-O-Phospho-3-sulfolactate <=> (2R)-3-Sulfolactate. (2R)-O-Phospho-3-sulfolactate + H2O <=> (2R)-3-Sulfolactate + Orthophosphate (R05789, EC 3.1.3.71). Catalysed by 2-phosphosulfolactate phosphatase: N0B31_01795.
  (2R)-3-Sulfolactate <=> 3-Sulfopyruvate. (2R)-3-Sulfolactate + NAD+ <=> 3-Sulfopyruvate + NADH + H+ (R07136, EC 1.1.1.37). Catalysed by malate dehydrogenase: mdh.
  N-Acetylornithine <=> L-Ornithine. N-Acetylornithine + H2O <=> Acetate + L-Ornithine (R00669, EC 3.5.1.16). Catalysed by acetylornithine deacetylase: N0B31_13615.
  L-Arginine <=> L-Ornithine + Urea. L-Arginine + H2O <=> L-Ornithine + Urea (R00551, EC 3.5.3.1). Catalysed by arginase: rocF (N0B31_07630).
  D-Glyceraldehyde <=> D-Glycerate. D-Glyceraldehyde + H2O + Oxidized ferredoxin <=> D-Glycerate + H+ + Reduced ferredoxin (R08571, EC 1.2.7.5). Catalysed by aldehyde:ferredoxin oxidoreductase: N0B31_06570, N0B31_11855, N0B31_20150, N0B31_21115.
  L-Aspartate 4-semialdehyde <=> L-2,4-Diaminobutanoate. L-Glutamate + L-Aspartate 4-semialdehyde <=> 2-Oxoglutarate + L-2,4-Diaminobutanoate (R06977, EC 2.6.1.76). Catalysed by diaminobutyrate-2-oxoglutarate transaminase: N0B31_20225.
  L-Aspartate <=> beta-Alanine. L-Aspartate <=> beta-Alanine + CO2 (R00489, EC 4.1.1.11). Catalysed by tyrosine decarboxylase / aspartate 1-decarboxylase: mfnA.
  3-Oxopropanoate <=> Acetyl-CoA. 3-Oxopropanoate + CoA + NAD+ <=> Acetyl-CoA + CO2 + NADH + H+ (R00705, EC 1.2.1.18, 1.2.1.27). Catalysed by malonate-semialdehyde dehydrogenase (acetylating) / methylmalonate-semialdehyde dehydrogenase: mmsA (N0B31_03705).
  3-Oxopropanoate <=> Acetyl-CoA. 3-Oxopropanoate + CoA + NADP+ <=> Acetyl-CoA + CO2 + NADPH + H+ (R00706, EC 1.2.1.18). Catalysed by malonate-semialdehyde dehydrogenase (acetylating) / methylmalonate-semialdehyde dehydrogenase: mmsA.
  Acetoacetate <=> (R)-3-Hydroxybutanoate. (R)-3-Hydroxybutanoate + NAD+ <=> Acetoacetate + NADH + H+ (R01361, EC 1.1.1.30). Catalysed by 3-hydroxybutyrate dehydrogenase: N0B31_03730, N0B31_06475.
  L-Serine <=> Pyruvate. L-Serine <=> Pyruvate + Ammonia (R00220, EC 4.3.1.19). Catalysed by threonine dehydratase: ilvA.
  3-Aminopropanal <=> beta-Alanine. 3-Aminopropanal + NAD+ + H2O <=> beta-Alanine + NADH + H+ (R00904, EC 1.2.1.3). Catalysed by aldehyde dehydrogenase (NAD+): N0B31_10970, N0B31_11960.
  D-Glucose 1-phosphate <=> dTDP-glucose. dTTP + D-Glucose 1-phosphate <=> Diphosphate + dTDP-glucose (R02328, EC 2.7.7.24). Catalysed by glucose-1-phosphate thymidylyltransferase: N0B31_00760, N0B31_08680, N0B31_11070, N0B31_11430; UDP-N-acetylglucosamine diphosphorylase / glucose-1-phosphate thymidylyltransferase / UDP-N-acetylgalactosamine diphosphorylase / glucosamine-1-phosphate N-acetyltransferase / galactosamine-1-phosphate N-acetyltransferase: N0B31_07295.
  L-Glutamate + L-Cysteine <=> gamma-L-Glutamyl-L-cysteine. ATP + L-Glutamate + L-Cysteine <=> ADP + Orthophosphate + gamma-L-Glutamyl-L-cysteine (R00894, EC 6.3.2.2). Catalysed by glutamate---cysteine ligase / carboxylate-amine ligase: N0B31_05955.
  1D-myo-Inositol 3-phosphate <=> myo-Inositol. 1D-myo-Inositol 3-phosphate + H2O <=> myo-Inositol + Orthophosphate (R01187, EC 3.1.3.25). Catalysed by myo-inositol-1(or 4)-monophosphatase: N0B31_07505.
  N4-Acetylaminobutanal <=> 4-Acetamidobutanoate. N4-Acetylaminobutanal + NAD+ + H2O <=> 4-Acetamidobutanoate + NADH + H+ (R05050, EC 1.2.1.3). Catalysed by aldehyde dehydrogenase (NAD+): N0B31_10970, N0B31_11960.
  (S)-Malate <=> Pyruvate + CO2. (S)-Malate + NADP+ <=> Pyruvate + CO2 + NADPH + H+ (R00216, EC 1.1.1.40). Catalysed by malate dehydrogenase (oxaloacetate-decarboxylating)(NADP+): N0B31_04835.
  3'-Phosphoadenylyl sulfate <=> Sulfite. Thioredoxin + 3'-Phosphoadenylyl sulfate <=> Thioredoxin disulfide + Sulfite + Adenosine 3',5'-bisphosphate (R02021, EC 1.8.4.8). Catalysed by phosphoadenosine phosphosulfate reductase: N0B31_03330, N0B31_03340.
  UDP-alpha-D-galactose <=> UDP-glucose. UDP-glucose <=> UDP-alpha-D-galactose (R00291, EC 5.1.3.2). Catalysed by UDP-glucose 4-epimerase: N0B31_03490, N0B31_03740, N0B31_07620.
  2,5-Dioxopentanoate <=> 2-Oxoglutarate. 2,5-Dioxopentanoate + NADP+ + H2O <=> 2-Oxoglutarate + NADPH + H+ (R00264, EC 1.2.1.3). Catalysed by aldehyde dehydrogenase (NAD+): N0B31_10970, N0B31_11960.
  GMP <=> Guanosine. GMP + H2O <=> Guanosine + Orthophosphate (R01227, EC 3.1.3.5). Catalysed by 5'/3'-nucleotidase: N0B31_04915, surE.
  alpha-D-Glucose 6-phosphate <=> D-Glucose 1-phosphate. D-Glucose 1-phosphate <=> alpha-D-Glucose 6-phosphate (R00959, EC 5.4.2.2). Catalysed by phosphomannomutase / phosphoglucomutase: glmM.
  Phosphatidylserine <=> Phosphatidylethanolamine. Phosphatidylserine <=> Phosphatidylethanolamine + CO2 (R02055, EC 4.1.1.65). Catalysed by phosphatidylserine decarboxylase: N0B31_12740.
  L-Ornithine <=> D-Ornithine (R00672, EC 5.1.1.12). Catalysed by ornithine racemase: N0B31_14630.
  Dihydrolipoylprotein <=> Enzyme N6-(dihydrolipoyl)lysine. Dihydrolipoylprotein + Lipoyl-carrier protein E2 <=> Glycine cleavage system H + Enzyme N6-(dihydrolipoyl)lysine (R12432, EC 2.3.1.204). Catalysed by lipoyl-[GcvH]:protein N-lipoyltransferase: N0B31_13700.
  L-Arogenate <=> L-Phenylalanine. L-Arogenate <=> L-Phenylalanine + H2O + CO2 (R00691, EC 4.2.1.51). Catalysed by prephenate dehydratase: pheA.
  UDP-glucose <=> UDP-6-sulfoquinovose. UDP-glucose + Sulfite <=> UDP-6-sulfoquinovose + H2O (R05775, EC 3.13.1.1). Catalysed by UDP-sulfoquinovose synthase: N0B31_11245.
  Nitrite <=> Ammonia. Ammonia + 2 H2O + 6 Oxidized ferredoxin <=> Nitrite + 6 Reduced ferredoxin + 6 H+ (R00790, EC 1.7.7.1). Catalysed by ferredoxin-nitrite reductase: N0B31_16120.
  D-Glucose 1-phosphate <=> D-Glucose 6-phosphate (R08639, EC 5.4.2.2). Catalysed by phosphomannomutase / phosphoglucomutase: glmM.
  Hexadecanoic acid <=> Palmitoyl-CoA. ATP + Hexadecanoic acid + CoA <=> AMP + Palmitoyl-CoA + Diphosphate (R01280, EC 6.2.1.3). Catalysed by long-chain-fatty-acid---CoA ligase: N0B31_00810, N0B31_04590, N0B31_08210, N0B31_13780, N0B31_20655.
  Ubiquinone + NADH + H+ => Ubiquinol + NAD+. Ubiquinone + NADH + H+ + 4 H+ <=> Ubiquinol + NAD+ + 4 H+ (R11945, EC 7.1.1.2). Catalysed by NADH-quinone oxidoreductase subunit H: N0B31_02965; NADH-quinone oxidoreductase subunit I: N0B31_02970; NADH-quinone oxidoreductase subunit J: N0B31_02990, N0B31_02995; NADH-quinone oxidoreductase subunit K: nuoK (N0B31_03000); NADH-quinone oxidoreductase subunit L: N0B31_01565, nuoL (N0B31_03005); NADH-quinone oxidoreductase subunit M: N0B31_03010; NADH-quinone oxidoreductase subunit N: N0B31_03015.
  D-Ribose 5-phosphate <=> 5-Phospho-alpha-D-ribose 1-diphosphate. ATP + D-Ribose 5-phosphate <=> AMP + 5-Phospho-alpha-D-ribose 1-diphosphate (R01049, EC 2.7.6.1). Catalysed by ribose-phosphate pyrophosphokinase: prs (N0B31_13365).
  (Glc)3 (GlcNAc)2 (Man)9 (PP-Dol)1 + Protein asparagine <=> Dolichyl diphosphate + (Glc)3 (GlcNAc)2 (Man)9 (Asn)1. Protein asparagine + G00008 <=> Dolichyl diphosphate + G00009 (R05976, EC 2.4.99.18). Catalysed by dolichyl-diphosphooligosaccharide---protein glycosyltransferase: N0B31_11395.
  D-Ribose 5-phosphate + D-Glyceraldehyde 3-phosphate + L-Glutamine <=> Pyridoxal phosphate. D-Ribose 5-phosphate + D-Glyceraldehyde 3-phosphate + L-Glutamine <=> Pyridoxal phosphate + L-Glutamate + 3 H2O + Orthophosphate (R10089, EC 4.3.3.6). Catalysed by pyridoxal 5'-phosphate synthase pdxS subunit: pdxS (N0B31_12705); pyridoxal 5'-phosphate synthase pdxT subunit: pdxT (N0B31_17325).
  2-Oxoadipate <=> Glutaryl-CoA. 2-Oxoadipate + CoA + NAD+ <=> Glutaryl-CoA + CO2 + NADH + H+ (R01933, EC 1.2.1.-). Catalysed by dihydrolipoyl dehydrogenase: lpdA.
  3-Oxostearoyl-[acp] <=> (3R)-3-Hydroxyoctadecanoyl-[acyl-carrier protein]. 3-Oxostearoyl-[acp] + NADPH + H+ <=> (3R)-3-Hydroxyoctadecanoyl-[acyl-carrier protein] + NADP+ (R07763, EC 1.1.1.100). Catalysed by 3-oxoacyl-[acyl-carrier protein] reductase: N0B31_05280, N0B31_06735, N0B31_10650, fabG.
  Octanoic acid <=> [Lipoyl-carrier protein E2]-N6-octanoyl-L-lysine. ATP + Octanoic acid + Lipoyl-carrier protein E2 <=> [Lipoyl-carrier protein E2]-N6-octanoyl-L-lysine + AMP + Diphosphate (R12429, EC 6.3.1.20). Catalysed by lipoate---protein ligase: N0B31_15920.
  Retinol <=> Retinal. Retinol + NAD+ <=> Retinal + NADH + H+ (R02124, EC 1.1.1.1). Catalysed by alcohol dehydrogenase: N0B31_11850, N0B31_12000, N0B31_19525.
  Acetoacetyl-CoA <=> (S)-3-Hydroxybutanoyl-CoA. (S)-3-Hydroxybutanoyl-CoA + NADP+ <=> Acetoacetyl-CoA + NADPH + H+ (R01976, EC 1.1.1.157). Catalysed by 3-hydroxybutyryl-CoA dehydrogenase: N0B31_03635.
  (R)-3-Hydroxybutanoyl-CoA <=> Poly-beta-hydroxybutyrate. n (R)-3-Hydroxybutanoyl-CoA <=> Poly-beta-hydroxybutyrate + n CoA (R04254, EC 2.3.1.304). Catalysed by poly[(R)-3-hydroxyalkanoate] polymerase subunit PhaC: phaC (N0B31_17040); poly[(R)-3-hydroxyalkanoate] polymerase subunit PhaE: N0B31_17045.
  3-Oxopropanoate <=> beta-Alanine. beta-Alanine + 2-Oxoglutarate <=> 3-Oxopropanoate + L-Glutamate (R00908, EC 2.6.1.19). Catalysed by 4-aminobutyrate aminotransferase: N0B31_08535, N0B31_14640.
  Propanoyl-CoA <=> 2-Methylacetoacetyl-CoA. Propanoyl-CoA + Acetyl-CoA <=> CoA + 2-Methylacetoacetyl-CoA (R00927, EC 2.3.1.16). Catalysed by acetyl-CoA acyltransferase: N0B31_06590, N0B31_07685.
  L-Glutamate <=> L-Glutamine. L-Glutamine + H2O <=> L-Glutamate + Ammonia (R00256, EC 3.5.1.2, 6.3.5.5). Catalysed by carbamoyl-phosphate synthase large subunit: carB; carbamoyl-phosphate synthase small subunit: carA; phosphoribosylformylglycinamidine synthase subunit PurQ / glutaminase: purQ.
  2-Oxoglutarate <=> L-Glutamate. L-Glutamate + NAD+ + H2O <=> 2-Oxoglutarate + Ammonia + NADH + H+ (R00243, EC 1.4.1.3). Catalysed by glutamate dehydrogenase (NAD(P)+): N0B31_03685, N0B31_14570.
  (4R)-4-Hydroxy-2-oxoglutarate <=> L-erythro-4-Hydroxyglutamate. L-erythro-4-Hydroxyglutamate + 2-Oxoglutarate <=> (4R)-4-Hydroxy-2-oxoglutarate + L-Glutamate (R05052, EC 2.6.1.1). Catalysed by aspartate aminotransferase: N0B31_01060, N0B31_02910.
  Glycine <=> L-Threonine. L-Threonine <=> Glycine + Acetaldehyde (R00751, EC 4.1.2.48). Catalysed by threonine aldolase: N0B31_17995.
  Ammonia <=> Carbamoyl phosphate. ATP + Ammonia + HCO3- <=> ADP + Carbamoyl phosphate + H2O (R00150, EC 2.7.2.2). Catalysed by carbamate kinase: arcC (N0B31_00270), arcC (N0B31_21400).
  alpha-Aminopropiononitrile <=> Alanine. alpha-Aminopropiononitrile + 2 H2O <=> Alanine + Ammonia (R03542, EC 3.5.5.1). Catalysed by nitrilase: N0B31_04295.
  gamma-Amino-gamma-cyanobutanoate <=> Glutamate. gamma-Amino-gamma-cyanobutanoate + 2 H2O <=> Glutamate + Ammonia (R01887, EC 3.5.5.1). Catalysed by nitrilase: N0B31_04295.
  (S)-Lactate <=> Acetate. (S)-Lactate + Oxygen <=> Acetate + CO2 + H2O (R00319, EC 1.13.12.4). Catalysed by lactate 2-monooxygenase: N0B31_09635, N0B31_19175.
  Acetate <=> Acetyl-CoA. ATP + Acetate + CoA <=> ADP + Acetyl-CoA + Orthophosphate (R00229, EC 6.2.1.13). Catalysed by acetate---CoA ligase (ADP-forming): N0B31_05350.
  Acetate <=> Acetyl adenylate. ATP + Acetate <=> Diphosphate + Acetyl adenylate (R00316, EC 6.2.1.1). Catalysed by acetyl-CoA synthetase: N0B31_02165, acs, N0B31_03215, N0B31_07030, N0B31_13990, N0B31_15205, N0B31_15520, N0B31_16065, N0B31_20330.
  Acetyl adenylate <=> Acetyl-CoA. Acetyl adenylate + CoA <=> AMP + Acetyl-CoA (R00236, EC 6.2.1.1). Catalysed by acetyl-CoA synthetase: N0B31_02165, acs, N0B31_03215, N0B31_07030, N0B31_13990, N0B31_15205, N0B31_15520, N0B31_16065, N0B31_20330.
  Acetaldehyde <=> Acetate. Acetaldehyde + NAD+ + H2O <=> Acetate + NADH + H+ (R00710, EC 1.2.1.3). Catalysed by aldehyde dehydrogenase (NAD+): N0B31_10970, N0B31_11960.
  alpha-D-Ribose 1,2-cyclic phosphate 5-phosphate <=> D-Ribose 1,5-bisphosphate. alpha-D-Ribose 1,2-cyclic phosphate 5-phosphate + H2O <=> D-Ribose 1,5-bisphosphate (R10205, EC 3.1.4.55). Catalysed by phosphoribosyl 1,2-cyclic phosphate phosphodiesterase: N0B31_10685.
  Pyruvate <=> (R)-Lactate. (R)-Lactate + 2 Ferricytochrome c <=> Pyruvate + 2 Ferrocytochrome c + 2 H+ (R00197, EC 1.1.2.4). Catalysed by D-lactate dehydrogenase (cytochrome): N0B31_06780, N0B31_14605.
  Acetyl phosphate <=> Acetate. Acetyl phosphate + H2O <=> Acetate + Orthophosphate (R00317, EC 3.6.1.7). Catalysed by acylphosphatase: N0B31_06890.
  Pyruvate <=> L-Cysteine. L-Cysteine + H2O <=> Hydrogen sulfide + Pyruvate + Ammonia (R00782, EC 4.4.1.1). Catalysed by cystathionine gamma-lyase: N0B31_01540.
  L-Cystine <=> Thiocysteine. L-Cystine + H2O <=> Pyruvate + Ammonia + Thiocysteine (R02408, EC 4.4.1.1). Catalysed by cystathionine gamma-lyase: N0B31_01540.
  L-Cysteate <=> 3-Sulfopyruvate. L-Cysteate + 2-Oxoglutarate <=> 3-Sulfopyruvate + L-Glutamate (R02433, EC 2.6.1.1). Catalysed by aspartate aminotransferase: N0B31_01060, N0B31_02910.
  Pyruvate <=> Mercaptopyruvate. Mercaptopyruvate + Thioredoxin <=> Hydrogen sulfide + Pyruvate + Thioredoxin disulfide (R03105, EC 2.8.1.2). Catalysed by thiosulfate/3-mercaptopyruvate sulfurtransferase: N0B31_12770, N0B31_12775, N0B31_17860.
  3-Sulfinylpyruvate <=> 3-Sulfino-L-alanine. 3-Sulfino-L-alanine + 2-Oxoglutarate <=> 3-Sulfinylpyruvate + L-Glutamate (R02619, EC 2.6.1.1). Catalysed by aspartate aminotransferase: N0B31_01060, N0B31_02910.
  Mercaptopyruvate <=> L-Cysteine. L-Cysteine + 2-Oxoglutarate <=> Mercaptopyruvate + Glutamate (R00896, EC 2.6.1.1). Catalysed by aspartate aminotransferase: N0B31_01060, N0B31_02910.
  Phosphoenolpyruvate <=> Pyruvate. Nucleoside triphosphate + Pyruvate <=> NDP + Phosphoenolpyruvate (R02320, EC 2.7.1.40). Catalysed by pyruvate kinase: pyk.
  Phosphoenolpyruvate <=> Enolpyruvoyl-2-diphospho-5'-guanosine. Phosphoenolpyruvate + GTP <=> Enolpyruvoyl-2-diphospho-5'-guanosine + Diphosphate (R12646, EC 2.7.7.105). Catalysed by 2-phospho-L-lactate/phosphoenolpyruvate guanylyltransferase: cofC.
  Enolpyruvoyl-2-diphospho-5'-guanosine <=> Dehydro coenzyme F420-0. Enolpyruvoyl-2-diphospho-5'-guanosine + 7,8-Didemethyl-8-hydroxy-5-deazariboflavin <=> GMP + Dehydro coenzyme F420-0 (R12648, EC 2.7.8.28). Catalysed by LPPG:FO 2-phospho-L-lactate transferase: cofD.
  L-Threonine O-3-phosphate <=> D-1-Aminopropan-2-ol O-phosphate. L-Threonine O-3-phosphate <=> D-1-Aminopropan-2-ol O-phosphate + CO2 (R06530, EC 4.1.1.81). Catalysed by threonine-phosphate decarboxylase: N0B31_11615.
  2-Oxoglutarate <=> Succinyl-CoA. 2-Oxoglutarate + CoA + NAD+ <=> Succinyl-CoA + CO2 + NADH + H+ (R08549, EC 1.2.1.105). Catalysed by dihydrolipoyl dehydrogenase: lpdA.
  D-Glutamate <=> D-Glutamine. D-Glutamine + H2O <=> D-Glutamate + Ammonia (R01579, EC 3.5.1.2). Catalysed by phosphoribosylformylglycinamidine synthase subunit PurQ / glutaminase: purQ.
  (3S)-Citramalyl-CoA <=> Itaconyl-CoA. (3S)-Citramalyl-CoA <=> Itaconyl-CoA + H2O (R02491, EC 4.2.1.56). Catalysed by itaconyl-CoA hydratase: N0B31_11010, N0B31_20435.
  5'-Methylthioadenosine <=> 5'-S-Methyl-5'-thioinosine. 5'-Methylthioadenosine + H2O <=> 5'-S-Methyl-5'-thioinosine + Ammonia (R09660, EC 3.5.4.31). Catalysed by 5-methylthioadenosine/S-adenosylhomocysteine deaminase: N0B31_13415.
  Succinate semialdehyde <=> 2,4-Dihydroxyhept-2-enedioate. Succinate semialdehyde + Pyruvate <=> 2,4-Dihydroxyhept-2-enedioate (R01647, EC 4.1.2.52). Catalysed by 4-hydroxy-2-oxoheptanedioate aldolase: N0B31_20665.
  2-Hydroxy-6-oxoocta-2,4,7-trienoate <=> 3-Vinylcatechol. 3-Vinylcatechol + Oxygen <=> 2-Hydroxy-6-oxoocta-2,4,7-trienoate (R05404, EC 1.13.11.2). Catalysed by catechol 2,3-dioxygenase: N0B31_07075.
  2-Methylpropanoyl-CoA <=> 2-Methylprop-2-enoyl-CoA. 2-Methylpropanoyl-CoA + Acceptor <=> 2-Methylprop-2-enoyl-CoA + Reduced acceptor (R02661, EC 1.3.8.7). Catalysed by acyl-CoA dehydrogenase: N0B31_05130, N0B31_06705, N0B31_15310, N0B31_16105, N0B31_19505, N0B31_20430, N0B31_20660.
  (S)-Methylmalonate semialdehyde <=> Propanoyl-CoA. (S)-Methylmalonate semialdehyde + CoA + NAD+ <=> Propanoyl-CoA + CO2 + NADH + H+ (R00935, EC 1.2.1.27). Catalysed by malonate-semialdehyde dehydrogenase (acetylating) / methylmalonate-semialdehyde dehydrogenase: mmsA.
  (S)-Methylmalonate semialdehyde <=> Methylmalonate. (S)-Methylmalonate semialdehyde + NAD+ + H2O <=> Methylmalonate + NADH + H+ (R03869, EC 1.2.1.3). Catalysed by aldehyde dehydrogenase (NAD+): N0B31_10970, N0B31_11960.
  2-Phenylacetamide <=> Phenylacetic acid. 2-Phenylacetamide + H2O <=> Phenylacetic acid + Ammonia (R02540, EC 3.5.1.4). Catalysed by amidase: N0B31_20385.
  L-Phenylalanine <=> 2-Phenylacetamide. L-Phenylalanine + Oxygen <=> 2-Phenylacetamide + CO2 (R00698, EC 1.11.1.21). Catalysed by catalase-peroxidase: katG (N0B31_17935).
  Feruloyl-CoA <=> 4-Hydroxy-3-methoxyphenyl-beta-hydroxypropanoyl-CoA. Feruloyl-CoA + H2O <=> 4-Hydroxy-3-methoxyphenyl-beta-hydroxypropanoyl-CoA (R05772, EC 4.1.2.61). Catalysed by feruloyl-CoA hydratase/lyase: N0B31_20345.
  4-Hydroxy-3-methoxyphenyl-beta-hydroxypropanoyl-CoA <=> 4-Hydroxy-3-methoxy-benzaldehyde. 4-Hydroxy-3-methoxyphenyl-beta-hydroxypropanoyl-CoA <=> 4-Hydroxy-3-methoxy-benzaldehyde + Acetyl-CoA (R05773, EC 4.1.2.61). Catalysed by feruloyl-CoA hydratase/lyase: N0B31_20345.
  4-Coumaryl alcohol <=> p-Hydroxyphenyl lignin (R04007, EC 1.11.1.21). Catalysed by catalase-peroxidase: katG.
  Coniferyl alcohol <=> Guaiacyl lignin (R02596, EC 1.11.1.21). Catalysed by catalase-peroxidase: katG.
  Sinapyl alcohol <=> Syringyl lignin (R03919, EC 1.11.1.21). Catalysed by catalase-peroxidase: katG.
  Itaconate <=> Itaconyl-CoA. ATP + Itaconate + CoA <=> ADP + Orthophosphate + Itaconyl-CoA (R02404, EC 6.2.1.5). Catalysed by succinyl-CoA synthetase alpha subunit: sucD; succinyl-CoA synthetase beta subunit: sucC.
  6-Deoxy-5-ketofructose 1-phosphate <=> 2-Amino-3,7-dideoxy-D-threo-hept-6-ulosonic acid. L-Aspartate 4-semialdehyde + 6-Deoxy-5-ketofructose 1-phosphate <=> 2-Amino-3,7-dideoxy-D-threo-hept-6-ulosonic acid + Hydroxypyruvaldehyde phosphate (R08568, EC 2.2.1.10). Catalysed by fructose-bisphosphate aldolase / 2-amino-3,7-dideoxy-D-threo-hept-6-ulosonate synthase: N0B31_02060.
  2-Amino-3,7-dideoxy-D-threo-hept-6-ulosonic acid <=> 3-Dehydroquinate. 2-Amino-3,7-dideoxy-D-threo-hept-6-ulosonic acid + H2O + NAD+ <=> 3-Dehydroquinate + Ammonia + NADH + H+ (R08569, EC 1.4.1.24). Catalysed by 3-dehydroquinate synthase II: N0B31_00465.
  GDP <=> GTP. GTP + Pyruvate <=> GDP + Phosphoenolpyruvate (R00430, EC 2.7.1.40). Catalysed by pyruvate kinase: pyk.
  GTP <=> 3',5'-Cyclic GMP. GTP <=> 3',5'-Cyclic GMP + Diphosphate (R00434, EC 4.6.1.1). Catalysed by adenylate cyclase, class 2: cyaB (N0B31_06990).
  Xanthosine 5'-phosphate <=> Xanthosine. Xanthosine 5'-phosphate + H2O <=> Xanthosine + Orthophosphate (R02719, EC 3.1.3.5). Catalysed by 5'/3'-nucleotidase: N0B31_04915, surE.
  dGTP <=> dGMP. dGTP + H2O <=> dGMP + Diphosphate (R01855, EC 3.6.1.-). Catalysed by XTP/dITP diphosphohydrolase: N0B31_10785.
  Deoxyguanosine <=> dGMP. dGMP + H2O <=> Deoxyguanosine + Orthophosphate (R01968, EC 3.1.3.5). Catalysed by 5'/3'-nucleotidase: N0B31_04915, surE.
  GTP <=> 2-Amino-5-formylamino-6-(5-phospho-D-ribosylamino)pyrimidin-4(3H)-one. GTP + 3 H2O <=> 2-Amino-5-formylamino-6-(5-phospho-D-ribosylamino)pyrimidin-4(3H)-one + 2 Orthophosphate (R07306, EC 3.5.4.29). Catalysed by GTP cyclohydrolase IIa: N0B31_07175, N0B31_14970.
  GTP <=> 7,8-Dihydroneopterin 2',3'-cyclic phosphate. GTP + H2O <=> 7,8-Dihydroneopterin 2',3'-cyclic phosphate + Formate + Diphosphate (R10348, EC 3.5.4.39). Catalysed by GTP cyclohydrolase IV: mptA (N0B31_04410).
  Dihydrofolate <=> Folate. Dihydrofolate + NAD+ <=> Folate + NADH + H+ (R02235, EC 1.5.1.3). Catalysed by dihydrofolate reductase: N0B31_09535.
  Folate <=> Tetrahydrofolate. Tetrahydrofolate + 2 NAD+ <=> Folate + 2 NADH + 2 H+ (R00937, EC 1.5.1.3). Catalysed by dihydrofolate reductase: N0B31_09535.
  Tetrahydrofolate <=> 10-Formyltetrahydrofolate. 10-Formyltetrahydrofolate + H2O <=> Formate + Tetrahydrofolate (R00944, EC 3.5.1.10). Catalysed by formyltetrahydrofolate deformylase: N0B31_11820.
  Folinic acid <=> 5,10-Methenyltetrahydrofolate. ATP + Folinic acid + H+ <=> ADP + Orthophosphate + 5,10-Methenyltetrahydrofolate (R02301, EC 6.3.3.2). Catalysed by 5-formyltetrahydrofolate cyclo-ligase: N0B31_04195.
  Tetrahydrofolate <=> 5,10-Methenyltetrahydrofolate. 5'-Phosphoribosylglycinamide + 5,10-Methenyltetrahydrofolate + H2O <=> 5'-Phosphoribosyl-N-formylglycinamide + Tetrahydrofolate (R04326, EC 2.1.2.2). Catalysed by phosphoribosylglycinamide/phosphoribosylaminoimidazolecarboxamide formyltransferase: purH.
  Folate <=> Tetrahydrofolate. Tetrahydrofolate + 2 NADP+ <=> Folate + 2 NADPH + 2 H+ (R00940, EC 1.5.1.3). Catalysed by dihydrofolate reductase: N0B31_09535.
  Dihydrofolate <=> Folate. Dihydrofolate + NADP+ <=> Folate + NADPH + H+ (R02236, EC 1.5.1.3). Catalysed by dihydrofolate reductase: N0B31_09535.
  L-Methionine <=> Methanethiol. O-Acetyl-L-homoserine + Methanethiol <=> L-Methionine + Acetate (R00651, EC 2.5.1.49). Catalysed by O-acetylhomoserine (thiol)-lyase: N0B31_18535, N0B31_18545.
  Methanethiol <=> Hydrogen sulfide. Methanethiol + Oxygen + H2O <=> Hydrogen sulfide + Formaldehyde + Hydrogen peroxide (R01851, EC 1.8.3.4). Catalysed by methanethiol oxidase: N0B31_17075.
  Thiosulfate <=> Sulfite. Thiosulfate + Cyanide ion <=> Sulfite + Thiocyanate (R01931, EC 2.8.1.1). Catalysed by thiosulfate/3-mercaptopyruvate sulfurtransferase: N0B31_12770, N0B31_12775, N0B31_17860.
  Adenylyl sulfate <=> P1,P4-Bis(5'-adenosyl)tetraphosphate. Adenylyl sulfate + ATP <=> Sulfate + P1,P4-Bis(5'-adenosyl)tetraphosphate (R01618, EC 2.7.7.53). Catalysed by ATP adenylyltransferase: N0B31_06400.
  AMP <=> Adenine. AMP + Diphosphate <=> Adenine + 5-Phospho-alpha-D-ribose 1-diphosphate (R00190, EC 2.4.2.7). Catalysed by adenine phosphoribosyltransferase: hpt (N0B31_10035).
  P1,P4-Bis(5'-adenosyl)tetraphosphate <=> ADP. ADP + ATP <=> Orthophosphate + P1,P4-Bis(5'-adenosyl)tetraphosphate (R00126, EC 2.7.7.53). Catalysed by ATP adenylyltransferase: N0B31_06400.
  ATP <=> 3',5'-Cyclic AMP. ATP <=> 3',5'-Cyclic AMP + Diphosphate (R00089, EC 4.6.1.1). Catalysed by adenylate cyclase, class 2: cyaB.
  dATP <=> dADP. dATP + Pyruvate <=> dADP + Phosphoenolpyruvate (R01138, EC 2.7.1.40). Catalysed by pyruvate kinase: pyk.
  dADP <=> dAMP. ATP + dAMP <=> ADP + dADP (R01547, EC 2.7.4.3). Catalysed by adenylate kinase: N0B31_09150, N0B31_14790; adenylate kinase: N0B31_05515.
  dAMP <=> Deoxyadenosine. dAMP + H2O <=> Deoxyadenosine + Orthophosphate (R02088, EC 3.1.3.5). Catalysed by 5'/3'-nucleotidase: N0B31_04915, surE.
  Cob(I)yrinate a,c diamide <=> Adenosyl cobyrinate a,c diamide. Cob(I)yrinate a,c diamide + ATP <=> Adenosyl cobyrinate a,c diamide + Triphosphate (R05220, EC 2.5.1.17). Catalysed by cob(I)alamin adenosyltransferase: N0B31_07680; cob(I)alamin adenosyltransferase: N0B31_11600.
  1-(5'-Phosphoribosyl)-5-amino-4-imidazolecarboxamide <=> 5-Amino-4-imidazolecarboxyamide. 1-(5'-Phosphoribosyl)-5-amino-4-imidazolecarboxamide + Diphosphate <=> 5-Amino-4-imidazolecarboxyamide + 5-Phospho-alpha-D-ribose 1-diphosphate (R04378, EC 2.4.2.7). Catalysed by adenine phosphoribosyltransferase: hpt.
  2-Oxobutanoate <=> Propanoyl-CoA. 2 Oxidized ferredoxin + 2-Oxobutanoate + CoA <=> 2 Reduced ferredoxin + Propanoyl-CoA + CO2 + 2 H+ (R01199, EC 1.2.7.1). Catalysed by pyruvate ferredoxin oxidoreductase alpha subunit: N0B31_10125, N0B31_14795; pyruvate ferredoxin oxidoreductase beta subunit: N0B31_10130, N0B31_14800.
